One subsystem of Path2Models BMID000000141150, a genome-scale metabolic model of Candidatus Nitrospira defluvii: 16 reactions and 40 genes.
The model assigns no subsystems; reactions are grouped by the KEGG pathway of their KEGG reaction, so a group may be only a fragment of its pathway. Arrows are two-way because the pipeline did not curate directions.

1. (S)-3-Hydroxybutanoyl-CoA:NAD+ oxidoreductase, EC 1.1.1.157, 1.1.1.211, 1.1.1.35
   H(+) + NADH(2-) + acetoacetyl-CoA(4-) <-> (S)-3-hydroxybutanoyl-CoA(4-) + NAD(+)  (intracellular)
   Genes: NIDE3103 or NIDE3117

2. (S)-3-Hydroxybutanoyl-CoA hydro-lyase, EC 4.2.1.-, 4.2.1.116, 4.2.1.17, 4.2.1.55
   H2O + crotonoyl-CoA(4-) <-> (S)-3-hydroxybutanoyl-CoA(4-)  (intracellular)
   Genes: NIDE3103

3. (S)-3-Hydroxybutanoyl-CoA 3-epimerase, EC 5.1.2.3
   (R)-3-hydroxybutanoyl-CoA(4-) <-> (S)-3-hydroxybutanoyl-CoA(4-)  (intracellular)
   Genes: NIDE3103

4. (S)-3-Hydroxybutanoyl-CoA:NADP+ oxidoreductase, EC 1.1.1.157, 1.1.1.35
   H(+) + acetoacetyl-CoA(4-) + NADPH <-> (S)-3-hydroxybutanoyl-CoA(4-) + NADP(+)  (intracellular)
   Genes: NIDE3117 or NIDE3103

5. Succinate-semialdehyde:NADP+ oxidoreductase, EC 1.2.1.16, 1.2.1.79
   2 H(+) + succinate(2-) + NADPH <-> 4-oxobutanoate + H2O + NADP(+)  (intracellular)
   Genes: MetaCyc_GI4U_3898_MONOMER

6. R03545, EC 1.1.1.-
   H(+) + butanal + NADPH <-> butan-1-ol + NADP(+)  (intracellular)

7. R03544, EC 1.1.1.-
   H(+) + NADH(2-) + butanal <-> butan-1-ol + NAD(+)  (intracellular)

8. Succinate-semialdehyde:NAD+ oxidoreductase, EC 1.2.1.16, 1.2.1.24
   2 H(+) + NADH(2-) + succinate(2-) <-> 4-oxobutanoate + H2O + NAD(+)  (intracellular)

9. 4-aminobutanoate:2-oxoglutarate aminotransferase, EC 2.6.1.19
   4-oxobutanoate + L-glutamate <-> 4-aminobutanoate + 2-oxoglutarate  (intracellular)
   Genes: MetaCyc_GI4U_479_MONOMER

10. butanal:NADP+ oxidoreductase (CoA-acylating), EC 1.2.1.10, 1.2.1.57
   H(+) + butanoyl-CoA + NADPH <-> butanal + CoA + NADP(+)  (intracellular)

11. Acetyl-CoA:acetyl-CoA C-acetyltransferase, EC 2.3.1.16, 2.3.1.9
   CoA + acetoacetyl-CoA(4-) <-> 2 acetyl-CoA(4-)  (intracellular)
   Genes: NIDE3104 or NIDE3116

12. pyruvate:ferredoxin 2-oxidoreductase (CoA-acetylating), EC 1.2.7.-, 1.2.7.1
   H(+) + CO(2) + reduced ferredoxin + acetyl-CoA(4-) <-> CoA + oxidized ferredoxin + pyruvate  (intracellular)
   Genes: NIDE0823 or NIDE0824 or NIDE0827 or NIDE0969 or NIDE0970 or NIDE0971 or NIDE1465 or NIDE3873 or NIDE3874 or NIDE3875 or NIDE2727 or NIDE3113 or NIDE3852 or NIDE3853 or NIDE3854 or NIDE3951 or NIDE3952 or NIDE3953 or MetaCyc_GI4U_954_MONOMER or MetaCyc_GI4U_955_MONOMER or MetaCyc_GI4U_956_MONOMER or MetaCyc_GI4U_957_MONOMER or MetaCyc_GI4U_958_MONOMER

13. pyruvate:pyruvate acetaldehydetransferase (decarboxylating), EC 2.2.1.6, 4.1.3.18
   H(+) + 2 pyruvate <-> CO(2) + 2-acetyllactate  (intracellular)
   Genes: NIDE0997 or NIDE0998 or NIDE2332 or MetaCyc_GI4U_984_MONOMER or MetaCyc_GI4U_985_MONOMER or MetaCyc_GI4U_2291_MONOMER

14. Acetyl-CoA:formate C-acetyltransferase, EC 1.97.1.4, 2.3.1.54
   CoA + pyruvate <-> acetyl-CoA(4-) + formate  (intracellular)
   Genes: NIDE0823 or NIDE0824 or NIDE0827 or NIDE0969 or NIDE0970 or NIDE0971 or NIDE1465 or NIDE2727 or NIDE3113 or NIDE3852 or NIDE3853 or NIDE3854 or NIDE3873 or NIDE3874 or NIDE3875 or NIDE3951 or NIDE3952 or NIDE3953

15. (S)-3-hydroxy-3-methylglutaryl-CoA acetoacetate-lyase (acetyl-CoA-forming), EC 4.1.3.4
   acetoacetate + acetyl-CoA(4-) <-> (3S)-3-hydroxy-3-methylglutaryl-CoA(5-)  (intracellular)
   Genes: NIDE3123 or MetaCyc_GI4U_3065_MONOMER

16. Succinate:ubiquinone oxidoreductase, EC 1.3.5.1
   succinate(2-) + Ubiquinone <-> Ubiquinol + fumarate(2-)  (intracellular)
   Genes: NIDE0310 or NIDE0839 or NIDE2517

Genes: NIDE0823, NIDE0824, NIDE0827, NIDE0969, NIDE0970, NIDE0971, NIDE1465, NIDE3873, NIDE3874, NIDE3875, NIDE2727, NIDE3113, NIDE3852, NIDE3853, NIDE3854, NIDE3951, NIDE3952, NIDE3953, MetaCyc_GI4U_954_MONOMER, MetaCyc_GI4U_955_MONOMER, MetaCyc_GI4U_956_MONOMER, MetaCyc_GI4U_957_MONOMER, MetaCyc_GI4U_958_MONOMER, NIDE3103, NIDE3117, NIDE3104, NIDE3116, NIDE3123, MetaCyc_GI4U_3065_MONOMER, NIDE0997, NIDE0998, NIDE2332, MetaCyc_GI4U_984_MONOMER, MetaCyc_GI4U_985_MONOMER, MetaCyc_GI4U_2291_MONOMER, NIDE0310, NIDE0839, NIDE2517, MetaCyc_GI4U_3898_MONOMER, MetaCyc_GI4U_479_MONOMER

Subsystem: Butanoate metabolism